new_model_v3 (LewisLabUCSD/celegans_reconciliation): Transport Nuclear
Organism: an organism or community that the file does not name
45 reactions.

1. 35cGMP nuclear transport (35CGMPtn)
   3,5-Cyclic GMP [cytosol] ⇌ 3,5-Cyclic GMP [nucleus]

2. AMMONIA nuclear transport (diffusion) (AMMONIAtn)
   ammonia [cytosol] ⇌ ammonia [nucleus]

3. Red Thioredoxin nuclear transport (diffusion) (Rthioredtn)
   Reduced thioredoxin [cytosol] ⇌ Reduced thioredoxin [nucleus]

4. Oxidized Thioredoxin nuclear transport (diffusion) (Oxthioredtn)
   Oxidized thioredoxin [cytosol] ⇌ Oxidized thioredoxin [nucleus]

5. peptide (lysine) nuclear transport via diffusion (PEPLYStn)
   Peptidyl-L-lysine [cytosol] ⇌ Peptidyl-L-lysine [nucleus]

6. phosphatidylinositol 5 transport (diffusion) (PAI5pLtn)
   1-phosphatidyl-1D-myo-inositol 5-phosphate [cytosol] ⇌ 1-phosphatidyl-1D-myo-inositol 5-phosphate [nucleus]

7. phosphatidylinositol nuclear transport (diffusion) (PAILtn)
   Phosphatidylinositol [cytosol] ⇌ Phosphatidylinositol [nucleus]

8. acetyl-CoA transport, nuclear (ACCOAtn)
   Acetyl-CoA [cytosol] ⇌ Acetyl-CoA [nucleus]

9. Acetylcholin transport, nuclear trhough pores (ACHtn)
   Acetylcholine [nucleus] ⇌ Acetylcholine [cytosol]

10. S-adenosyl-L-homocysteine nuclear transport (AHCYStn)
   S-Adenosyl-L-homocysteine [cytosol] ⇌ S-Adenosyl-L-homocysteine [nucleus]

11. S-adenosyl-L-methionine nuclear transport (AMETtn)
   S-Adenosyl-L-methionine [cytosol] ⇌ S-Adenosyl-L-methionine [nucleus]

12. ATP diffusion in nucleus (ATPtn)
   ATP [cytosol] ⇌ ATP [nucleus]

13. Choline transport, nuclear through pores (CHOLtn)
   Choline [cytosol] ⇌ Choline [nucleus]

14. CO2 nuclear transport via diffusion (CO2tn)
   CO2 [nucleus] ⇌ CO2 [cytosol]

15. coenzyme A transport, nuclear (COAtn)
   CoA [cytosol] ⇌ CoA [nucleus]

16. CTP diffusion in nucleus (CTPtn)
   CTP [cytosol] ⇌ CTP [nucleus]

17. dATP diffusion in nucleus (DATPtn)
   dATP [cytosol] ⇌ dATP [nucleus]

18. cytidine  transport in nucleus (CYTDtn)
   Cytidine [cytosol] ⇌ Cytidine [nucleus]

19. dCTP diffusion in nucleus (DCTPtn)
   dCTP [cytosol] ⇌ dCTP [nucleus]

20. dGTP diffusion in nucleus (DGTPtn)
   dGTP [cytosol] ⇌ dGTP [nucleus]

21. dIDP nuclear transport (DIDPtn)
   dIDP [cytosol] ⇌ dIDP [nucleus]

22. dITP nuclear transport (DITPtn)
   dITP [cytosol] ⇌ dITP [nucleus]

23. dNAD transport, nuclear trhough pore (DNADtn)
   Deamino-NAD+ [cytosol] ⇌ Deamino-NAD+ [nucleus]

24. dTDP nuclear transport (DTDPtn)
   dTDP [cytosol] ⇌ dTDP [nucleus]

25. dTTP diffusion in nucleus (DTTPtn)
   dTTP [cytosol] ⇌ dTTP [nucleus]

26. dUDP nuclear transport (DUDPtn)
   dUDP [cytosol] ⇌ dUDP [nucleus]

27. dUMP nuclear transport (DUMPtn)
   dUMP [cytosol] ⇌ dUMP [nucleus]

28. deoxyuridine  transport in nucleus (DURItn)
   Deoxyuridine [cytosol] ⇌ Deoxyuridine [nucleus]

29. Formate transport, nuclear (FORtrn)
   Formate [cytosol] ⇌ Formate [nucleus]

30. GMP nuclear transport (GMPtn)
   GMP [cytosol] ⇌ GMP [nucleus]

31. GTP diffusion in nucleus (GTPtn)
   GTP [cytosol] ⇌ GTP [nucleus]

32. hydrogen peroxide nuclear transport (H2O2tn)
   Hydrogen peroxide [cytosol] ⇌ Hydrogen peroxide [nucleus]

33. water nuclear transport (H2Otn)
   H2O [nucleus] ⇌ H2O [cytosol]

34. L-lysine transport, nuclear (LYStn)
   L-Lysine [cytosol] ⇌ L-lysine [nucleus]

35. NAD transport, nuclear through pores (NADtn)
   NAD+ [nucleus] ⇌ NAD+ [cytosol]

36. NADPH transport, nuclear through pores (NADPHtn)
   NADPH [nucleus] ⇌ NADPH [cytosol]

37. NICRNT transport, nuclear trhough pore (NICRNTtn)
   Nicotinate D-ribonucleotide [cytosol] ⇌ Nicotinate D-ribonucleotide [nucleus]

38. NMN transport, nuclear trhough pore (NMNtn)
   NMN [cytosol] ⇌ NMN [nucleus]

39. superoxide anion transport via diffusion (nucleus) (O2Stn)
   Superoxide anion [cytosol] ⇌ Superoxide anion [nucleus]

40. O2 nuclear transport (O2tn)
   O2 [cytosol] ⇌ O2 [nucleus]

41. phosphate transport, nuclear (PItn)
   Phosphate [nucleus] ⇌ Phosphate [cytosol]

42. Inorganic triphosphate transport through nuclear pore (PPPItn)
   Inorganic triphosphate [cytosol] ⇌ Inorganic triphosphate [nucleus]

43. Inorganic diphosphate transport through nuclear pore (PPItn)
   Diphosphate [cytosol] ⇌ Diphosphate [nucleus]

44. uridine  transport in nucleus (Uritn)
   Uridine [cytosol] ⇌ Uridine [nucleus]

45. IDP nuclear transport (IDPtn)
   IDP [cytosol] ⇌ IDP [nucleus]